Porphyrin and chlorophyll metabolism in endosymbiont of unidentified scaly snail isolate Monju
Subsystem of KBase model GCF_000801295.1, a genome-scale metabolic model of endosymbiont of unidentified scaly snail isolate Monju. It holds 23 reactions and 14 genes.
The model file names no subsystems; reactions are grouped by the subsystem or pathway that their identifiers have in BiGG, VMH, KEGG or MetaCyc, so a group may be only a fragment of its pathway.

- 4 H+ + UroporphyrinogenI ⇌ 4 CO2 + CoproporphyrinogenI in the cytosol. Uroporphyrinogen I carboxy-lyase (EC 4.1.1.37), encoded by EBS_RS12270.
- 2 5-Aminolevulinate → 2 H2O + H+ + Porphobilinogen in the cytosol. 5-aminolevulinate hydro-lyase (adding 5-aminolevulinate and cyclizing; porphobilinogen-forming) (EC 4.2.1.24), encoded by EBS_RS00385.
- H2O + 4 Porphobilinogen → 4 NH3 + Hydroxymethylbilane in the cytosol. porphobilinogen:(4-[2-carboxyethyl]-3-[carboxymethyl]pyrrol-2-yl)methyltransferase (hydrolysing) (EC 2.5.1.61, 4.3.1.8), encoded by EBS_RS00515.
- Hydroxymethylbilane ⇌ H2O + UroporphyrinogenIII in the cytosol. Hydroxymethylbilane hydro-lyase(cyclizing) (EC 4.2.1.75), encoded by EBS_RS00510.
- 4 H+ + UroporphyrinogenIII ⇌ 4 CO2 + CoproporphyrinogenIII in the cytosol. Uroporphyrinogen-III carboxy-lyase (EC 4.1.1.37), encoded by EBS_RS12270.
- 2 S-Adenosyl-L-methionine + CoproporphyrinogenIII ⇌ 2 CO2 + 2 L-Methionine + ProtoporphyrinogenIX + 2 5'-Deoxyadenosine in the cytosol. coproporphyrinogen-III:S-adenosyl-L-methionine oxidoreductase(decarboxylating) (EC 1.3.98.3, 1.3.99.22), encoded by EBS_RS05385.
- 3 O2 + 2 ProtoporphyrinogenIX → 6 H2O + 2 Protoporphyrin in the cytosol. Protoporphyrinogen-IX:oxygen oxidoreductase (EC 1.3.3.4), no gene assigned.
- Protoporphyrin + Fe2+ ⇌ Heme + 2 H+ in the cytosol. protoheme ferro-lyase (protoporphyrin-forming) (EC 4.99.1.1), encoded by EBS_RS09695.
- H2O + Heme + Farnesyldiphosphate ⇌ PPi + H+ + hemeO in the cytosol. protoheme IX farnesyltransferase (EC 2.5.1.-), encoded by EBS_RS01305.
- O2 + 2 H+ + CoproporphyrinogenIII → 2 H2O + 2 CO2 + ProtoporphyrinogenIX in the cytosol. Coproporphyrinogen:oxygen oxidoreductase(decarboxylating) (EC 1.3.3.3), no gene assigned.
- 5-Aminolevulinate ⇌ L-Glutamate1-semialdehyde in the cytosol. (S)-4-Amino-5-oxopentanoate 4,5-aminomutase (EC 5.4.3.8), encoded by EBS_RS10710.
- NADPH + H+ + L-Glutamyl-tRNA-Glu ⇌ NADP + L-Glutamate1-semialdehyde + tRNA-Glu in the cytosol. L-glutamate-semialdehyde: NADP+ oxidoreductase(L-glutamyl-tRNA(Glu)-forming) (EC 1.2.1.70), encoded by EBS_RS00815.
- ATP + L-Glutamate + tRNA-Glu → PPi + AMP + H+ + L-Glutamyl-tRNA-Glu in the cytosol. L-Glutamate:tRNA(Glu) ligase (AMP-forming) (EC 6.1.1.17, 6.1.1.24), encoded by EBS_RS05885.
- 2 H2O + 2 ATP + 2 L-Glutamine + Cobyrinate ⇌ 2 ADP + 2 Phosphate + 2 L-Glutamate + 2 H+ + Cob(II)yrinate diamide in the cytosol. cobyrinate:L-glutamine amido-ligase (ADP-forming) (EC 6.3.5.11), encoded by EBS_RS04505.
- 2 H+ + Siroheme ⇌ Sirohydrochlorin + Fe2+ in the cytosol. S-Adenosyl-L-methionine:uroporphyrin-III C-methyltransferase (EC 4.99.1.4), encoded by EBS_RS04560.
- Co2+ + Sirohydrochlorin ⇌ 2 H+ + Cobalt-precorrin 2 in the cytosol. sirohydrochlorin cobalt-lyase (EC 4.99.1.3), encoded by EBS_RS04280.
- ATP + H+ + Cobinamide → Triphosphate + Adenosyl cobinamide in the cytosol. ATP:cobinamide Cobeta-adenosyltransferase (EC 2.5.1.17), no gene assigned.
- ATP + Adenosyl cobinamide → ADP + H+ + Adenosyl cobinamide phosphate in the cytosol. Adenosyl cobinamide kinase (EC 2.7.1.156), no gene assigned.
- GTP + Adenosyl cobinamide phosphate → PPi + H+ + Adenosylcobinamide-GDP in the cytosol. Adenosyl cobinamide phosphate guanyltransferase (EC 2.7.7.62), no gene assigned.
- alpha-Ribazole + Adenosylcobinamide-GDP → H+ + GMP + Calomide in the cytosol. Adenosylcobalamin 5'-phosphate synthase (EC 2.7.8.26), no gene assigned.
- Nicotinate ribonucleotide + Dimethylbenzimidazole → H+ + Niacin + alpha-Ribazole 5'-phosphate in the cytosol. Nicotinate-nucleotide:dimethylbenzimidazole phospho-D-ribosyltransferase (EC 2.4.2.21), no gene assigned.
- H2O + alpha-Ribazole 5'-phosphate → Phosphate + alpha-Ribazole in the cytosol. alpha-ribazole 5-phosphate phosphatase (EC 3.1.3.73), encoded by EBS_RS10720.
- NAD + Precorrin 2 → NADH + 2 H+ + Sirohydrochlorin in the cytosol. S-Adenosyl-L-methionine:uroporphyrin-III C-methyltransferase (EC 1.3.1.76), no gene assigned.

Genes: EBS_RS12270, EBS_RS00515, EBS_RS00510, EBS_RS05885, EBS_RS00385, EBS_RS10710, EBS_RS05385, EBS_RS01305, EBS_RS04280, EBS_RS10720, EBS_RS04505, EBS_RS04560, EBS_RS00815, EBS_RS09695